Butanoate metabolism in Enterococcus faecalis TX0104
Subsystem of AGORA 1.03 Enterococcus faecalis TX0104, a genome-scale metabolic model of Enterococcus faecalis TX0104. It holds 4 reactions and 3 genes.

- (S)-2-Acetolactate + proton → (R)-Acetoin + carbon dioxide in the cytosol. acetolactate decarboxylase (EC 4.1.1.5), encoded by 491074.3.peg.596.
- (R)-Acetoin + Coenzyme A + Nicotinamide adenine dinucleotide ⇌ acetaldehyde + Acetyl-CoA + proton + Nicotinamide adenine dinucleotide - reduced in the cytosol. acetoin dehydrogenase complex, no gene assigned.
- ATP + butyrate ⇌ ADP + Butanoyl phosphate in the cytosol. Butyrate kinase, reversible (EC 2.7.2.7), encoded by 491074.3.peg.277.
- Butanoyl-CoA + hydrogenphosphate ⇌ Butanoyl phosphate + Coenzyme A in the cytosol. Phosphate butyryltransferase (EC 2.3.1.19), encoded by 491074.3.peg.278.

Genes: 491074.3.peg.596, 491074.3.peg.277, 491074.3.peg.278